One subsystem of The Consensus Genome-Scale Metabolic Model of Yeast (hongzhonglu/digital_cell_course), a genome-scale metabolic model of Saccharomyces cerevisiae S288C: 3 reactions and 2 genes.

1. 3-dehydrosphinganine reductase, EC 1.1.1.102
   3-ketosphinganine + H+ + NADPH → NADP(+) + sphinganine  (endoplasmic reticulum)
   Genes: TSC10
   Evidence: PMID 18296751, 9804843
   Note: model.S(602,36) curated (PR #222)

2. 2-Propyn-1-al:NAD+ oxidoreductase, EC 1.2.1.3
   H2O + NAD + 2-Propynal ⇌ 2 H+ + NADH + Propynoate  (cytoplasm)
   Genes: HFD1
   Note: added after new annotation (PR #142)

3. 3alpha,7alpha-Dihydroxy-5beta-cholestan-26-al:NAD+ oxidoreductase, EC 1.2.1.3
   H2O + NAD + 3alpha,7alpha-Dihydroxy-5beta-cholestan-26-al ⇌ 2 H+ + NADH + 3alpha,7alpha-Dihydroxy-5beta-cholestanate  (cytoplasm)
   Genes: HFD1
   Note: added after new annotation (PR #142)

Subsystem: Sphingolipid metabolism